Histidine metabolism in Klebsiella pneumoniae VAKPC280
Subsystem of AGORA2 Klebsiella pneumoniae VAKPC280, a genome-scale metabolic model of Klebsiella pneumoniae VAKPC280, version 2.01. It holds 19 reactions and 39 genes.
Reactions are grouped by the subsystem they have in other AGORA2 strains.

reaction | equation | compartment | EC | gene rule | PMID
ATPPRT: ATP phosphoribosyltransferase | ATP + 5-Phospho-alpha-D-ribose 1-diphosphate → Diphosphate + 1-(5-Phosphoribosyl)-ATP | cytoplasm | 2.4.2.17 | HK41_RS06225 or WP_002912152.1 | -
PRATPP: phosphoribosyl-ATP pyrophosphatase | H2O + 1-(5-Phosphoribosyl)-ATP → H+ + Diphosphate + 1-(5-Phosphoribosyl)-AMP | cytoplasm | 3.6.1.31 | HK41_RS06190 and HK41_RS06190 | -
PRAMPC: phosphoribosyl-AMP cyclohydrolase | H2O + 1-(5-Phosphoribosyl)-AMP → 1-(5-Phosphoribosyl)-5-[(5-phosphoribosylamino)methylideneamino]imidazole-4-carboxamide | cytoplasm | 3.5.4.19 | HK41_RS06190 and HK41_RS06190 | -
PRMICI: 1-(5-phosphoribosyl)-5-[(5-phosphoribosylamino)methylideneamino)imidazole-4-carboxamide isomerase | 1-(5-Phosphoribosyl)-5-[(5-phosphoribosylamino)methylideneamino]imidazole-4-carboxamide ⇌ 5-[(5-phospho-1-deoxyribulos-1-ylamino)methylideneamino]-1-(5-phosphoribosyl)imidazole-4-carboxamide | cytoplasm | 5.3.1.16 | HK41_RS06200 | -
IG3PS: Imidazole-glycerol-3-phosphate synthase | L-glutamine + 5-[(5-phospho-1-deoxyribulos-1-ylamino)methylideneamino]-1-(5-phosphoribosyl)imidazole-4-carboxamide → 5-Amino-1-(5-Phospho-D-ribosyl)imidazole-4-carboxamide + D-erythro-1-(Imidazol-4-yl)glycerol 3-phosphate + L-glutamate + H+ | cytoplasm | 2.4.2.- | HK41_RS06205 and (WP_002912259.1 or HK41_RS06195) | -
IGPDH: imidazoleglycerol-phosphate dehydratase | D-erythro-1-(Imidazol-4-yl)glycerol 3-phosphate → H2O + 3-(Imidazol-4-yl)-2-oxopropyl phosphate | cytoplasm | 4.2.1.19 | HK41_RS06210 or HK41_RS14180 or WP_004150913.1 | -
HSTPTr: Histidinol-phosphate aminotransferase (EC 2.6.1.9) | 2-Oxoglutarate + L-Histidinol phosphate ⇌ L-glutamate + 3-(Imidazol-4-yl)-2-oxopropyl phosphate | cytoplasm | 2.6.1.9 | (HK41_RS06215 or WP_002912220.1) and unknown gene | -
HISTP: histidinol-phosphatase | H2O + L-Histidinol phosphate → L-Histidinol + phosphate | cytoplasm | 3.1.3.15 | HK41_RS06210 | -
HISTD: histidinol dehydrogenase | H2O + L-Histidinol + 2 NAD+ → 3 H+ + L-histidine + 2 NADH | cytoplasm | 1.1.1.23 | WP_004152514.1 or HK41_RS06220 | -
HISD: Histidase | L-histidine → Ammonium + Urocanate | cytoplasm | 4.3.1.3 | HK41_RS24560 or WP_002895420.1 | -
URCN: Urocanase | H2O + Urocanate → 4-Imidazolone-5-propanoate | cytoplasm | 4.2.1.49 | WP_004151699.1 or HK41_RS24555 | -
IZPN: Imidazolonepropionase | 4-Imidazolone-5-propanoate + H2O → N-Formimidoyl-L-glutamate + H+ | cytoplasm | 3.5.2.7 | HK41_RS24540 or WP_004151697.1 | -
FGLU: formimidoylglutamase | N-Formimidoyl-L-glutamate + H2O + H+ → Formamide + L-glutamate | cytoplasm | 3.5.3.8 | HK41_RS24545 or HK41_RS10395 | -
HISDC: Histidine Decarboxylase | H+ + L-histidine → CO2 + Histamine | cytoplasm | 4.1.1.22, 4.1.1.28 | HK41_RS06655 or WP_004151857.1 | -
HISTDOX: L-histidinol:NAD+ oxidoreductase | L-Histidinol + NAD+ ⇌ H+ + L-Histidinal + NADH | cytoplasm | - | HK41_RS06220 or WP_004152514.1 or WP_004152514.1 or HK41_RS06220 | -
HISTLOX: L-histidinal:NAD+ oxidoreductase | H2O + L-Histidinal + NAD+ → 2 H+ + L-histidine + NADH | cytoplasm | - | HK41_RS06220 or WP_004152514.1 or HK41_RS06220 or WP_004152514.1 | -
IMACTD: Imidazole Acetaldeyde Dehydrogenase | H2O + imidazole-4-acetaldehyde + NAD+ → 2 H+ + imidazol-4-ylacetate + NADH | cytoplasm | 1.2.1.3 | HK41_RS23580 or WP_002901243.1 or WP_002915818.1 or HK41_RS08410 or WP_004150814.1 or WP_004152003.1 or WP_004151568.1 or WP_004151779.1 or WP_004151810.1 or WP_004151035.1 or HK41_RS12270 | -
INHINDH: iad[c] amidohydrolase | H2O + Indole-3-acetamide → indole-3-acetate + Ammonium | cytoplasm | 3.5.1.4 | HK41_RS22920 or HK41_RS02545 | -
NFASPAH: N-Formyl-L-aspartate amidohydrolase | H2O + N-Formyl-L-aspartate ⇌ L-aspartate + Formate | cytoplasm | - | WP_002898927.1 or HK41_RS14275 | -

Genes: HK41_RS06225, WP_002912152.1, HK41_RS24545, HK41_RS10395, HK41_RS24560, WP_002895420.1, HK41_RS06655, WP_004151857.1, WP_004152514.1, HK41_RS06220, HK41_RS06210, HK41_RS06215, WP_002912220.1, HK41_RS06205, WP_002912259.1, HK41_RS06195, HK41_RS14180, WP_004150913.1, HK41_RS23580, WP_002901243.1, WP_002915818.1, HK41_RS08410, WP_004150814.1, WP_004152003.1, WP_004151568.1, WP_004151779.1, WP_004151810.1, WP_004151035.1, HK41_RS12270, HK41_RS22920, HK41_RS02545, HK41_RS24540, WP_004151697.1, WP_002898927.1, HK41_RS14275, HK41_RS06190, HK41_RS06200, WP_004151699.1, HK41_RS24555